ecModel_batch (SysBioChalmers/EnzymeConstrained_humanModels): Bile acid recycling
Organism: Homo sapiens
8 reactions and 4 genes.

reaction | equation | compartment | EC | gene rule | PMID
HMR_1853 | ATP [cytosol] + chenodiol [cytosol] + H2O [cytosol] -> ADP [cytosol] + chenodiol [extracellular] + H+ [cytosol] + Pi [cytosol] | several | - | ABCC1 | -
HMR_1868 | ATP [cytosol] + glycocholate [cytosol] + H2O [cytosol] -> ADP [cytosol] + glycocholate [extracellular] + H+ [cytosol] + Pi [cytosol] | several | - | ABCC4 or SLC51A | -
HMR_1870 | ATP [cytosol] + H2O [cytosol] + taurocholate [cytosol] -> ADP [cytosol] + H+ [cytosol] + Pi [cytosol] + taurocholate [extracellular] | several | - | ABCC4 or SLC51A | -
HMR_1872 | ATP [cytosol] + H2O [cytosol] + taurochenodeoxycholate [cytosol] -> ADP [cytosol] + H+ [cytosol] + Pi [cytosol] + taurochenodeoxycholate [extracellular] | several | - | ABCC1 or ABCC4 or SLC51A | -
HMR_1874 | ATP [cytosol] + glycochenodeoxycholate [cytosol] + H2O [cytosol] -> ADP [cytosol] + glycochenodeoxycholate [extracellular] + H+ [cytosol] + Pi [cytosol] | several | - | ABCC4 or SLC51A | -
HMR_1896 | ATP [cytosol] + bilirubin-bisglucuronoside [cytosol] + H2O [cytosol] -> ADP [cytosol] + bilirubin-bisglucuronoside [extracellular] + H+ [cytosol] + Pi [cytosol] | several | - | ABCC1 | -
HMR_1848No1: (No1) | AMP [endoplasmic reticulum] + choloyl-CoA [endoplasmic reticulum] + PPi [endoplasmic reticulum] + 0.00017815 prot_Q9Y2P5 [extracellular] -> ATP [endoplasmic reticulum] + cholate [endoplasmic reticulum] + CoA [endoplasmic reticulum] | several | - | SLC27A5 | -
HMR_1848_REVNo1: (reversible) (No1) | ATP [endoplasmic reticulum] + cholate [endoplasmic reticulum] + CoA [endoplasmic reticulum] + 0.00017815 prot_Q9Y2P5 [extracellular] -> AMP [endoplasmic reticulum] + choloyl-CoA [endoplasmic reticulum] + PPi [endoplasmic reticulum] | several | - | SLC27A5 | -

Genes: ABCC1, ABCC4, SLC51A, SLC27A5